One subsystem of filtered-Reactions.tbl (DriesClose/Validation-PaRMMoSaHN), a genome-scale metabolic model of an organism or community that the file does not name: 6 reactions and 1 gene.

1. 4-Hydroxycinnamyl aldehyde:NADP+ oxidoreductase (CoA-hydroxycinnamoylating), EC 1.2.1.44
   H+ + NADPH + 4-Coumaroyl-CoA <=> NADP + CoA + p-Coumaraldehyde  (cytosol)
   Genes: BCPNCO_17880

2. Caffeic aldehyde:NADP+ oxidoreductase (CoA-caffeoylating), EC 1.2.1.44
   NADP + CoA + Caffeyl aldehyde <=> H+ + NADPH + Caffeoyl-CoA  (cytosol)
   Genes: BCPNCO_17880

3. Coniferyl aldehyde:NADP+ oxidoreductase (CoA-feruloylating), EC 1.2.1.44
   NADP + CoA + Ferulaldehyde <=> H+ + NADPH + Feruloyl-CoA  (cytosol)
   Genes: BCPNCO_17880

4. sinapoyl aldehyde:NADP+ oxidoreductase (CoA-sinapoylating), EC 1.2.1.44
   H+ + NADPH + Sinapoyl-CoA <=> NADP + CoA + Sinapaldehyde  (cytosol)
   Genes: BCPNCO_17880

5. cinnamaldehyde:NADP+ oxidoreductase (CoA-cinnamoylating), EC 1.2.1.44
   NADP + CoA + Cinnamaldehyde <=> H+ + NADPH + Cinnamoyl-CoA  (cytosol)
   Genes: BCPNCO_17880

6. cinnamaldehyde:NADP+ oxidoreductase (CoA-cinnamoylating), EC 1.2.1.44
   NADPH + 5-Hydroxyferuloyl-CoA <=> NADP + CoA + 5-Hydroxyconiferaldehyde  (cytosol)
   Genes: BCPNCO_17880

Subsystem: capsiconiate biosynthesis